A KEGG organism pathway
Organism: Marinitoga sp. 1137 (Prokaryotes > Bacteria > Thermotogota > Marinitoga)
Genes are placed on KEGG's reference pathway by orthology. The organism may not use every step.
Only part of this genome's gene assignments is listed here.

## Reactions
* Acetaldehyde => Acetyl-CoA. Acetaldehyde + CoA + NAD+ <=> Acetyl-CoA + NADH + H+ (R00228, EC 1.2.1.10). Catalysed by acetaldehyde dehydrogenase / alcohol dehydrogenase: LN42_02700.
* 1-Hydroxymethylnaphthalene => 1-Naphthaldehyde. 1-Hydroxymethylnaphthalene + NAD+ <=> 1-Naphthaldehyde + NADH + H+ (R06917, EC 1.1.1.1). Catalysed by acetaldehyde dehydrogenase / alcohol dehydrogenase: LN42_02700.
* (2-Naphthyl)methanol => 2-Naphthaldehyde. (2-Naphthyl)methanol + NAD+ <=> 2-Naphthaldehyde + NADH + H+ (R06927, EC 1.1.1.1). Catalysed by acetaldehyde dehydrogenase / alcohol dehydrogenase: LN42_02700.

The pathway described above: Degradation of aromatic compounds - Marinitoga sp. 1137
KEGG pathway marn01220
Class: Pathway map

Microorganisms are known to be capable of degrading diverse chemical substances including man-made chemicals in the environment that are mostly aromatic compounds. This diagram illustrates combination patterns of reaction modules for biodegradation of aromatic compounds, consisting of three main types of ring dihydroxylation modules, followed by meta- or ortho-cleavage modules, together with an optional preprocessing module for converting methyl group to carboxyl group on the aromatic ring.
